1950381.0 (lanl/friendlyNets): One carbon pool by folate
Organism: Bacteroidales bacterium UBA1180
9 reactions and 9 genes.
The model file names no subsystems; reactions are grouped by the subsystem or pathway that their identifiers have in BiGG, VMH, KEGG or MetaCyc, so a group may be only a fragment of its pathway.

1. 5-methyltetrahydrofolate:NADP+ oxidoreductase (rxn00910_c0), EC 1.5.1.20
   5-Methyltetrahydrofolate + NADP <=> 5-10-Methylenetetrahydrofolate + NADPH + H+  (cytosol)
   Genes: MDA3823444.1

2. 5,10-methylenetetrahydrofolate:NADP+ oxidoreductase (rxn00907_c0), EC 1.5.1.5
   NADP + 5-10-Methylenetetrahydrofolate <=> 5-10-Methenyltetrahydrofolate + NADPH  (cytosol)
   Genes: MDA3822066.1

3. 5,10-Methenyltetrahydrofolate 5-hydrolase(decyclizing) (rxn01211_c0), EC 3.5.4.9
   H2O + 5-10-Methenyltetrahydrofolate <=> 10-Formyltetrahydrofolate + H+  (cytosol)
   Genes: MDA3822066.1

4. 5-Formiminotetrahydrofolate ammonia-lyase (cyclizing) (rxn01654_c0), EC 4.3.1.4
   NH3 + 5-10-Methenyltetrahydrofolate => 5-Formiminotetrahydrofolate + 2 H+  (cytosol)
   Genes: MDA3821467.1

5. rxn03005 (rxn03005_c0), EC 2.1.2.2
   N-Formyl-GAR + 2 H+ + Tetrahydrofolate <=> GAR + H2O + 5-10-Methenyltetrahydrofolate  (cytosol)
   Genes: MDA3823298.1

6. S-Aminomethyldihydrolipoylprotein:(6S)-tetrahydrofolate aminomethyltransferase (ammonia-forming) (rxn01652_c0), EC 2.1.2.10
   H2O + 5-10-Methenyltetrahydrofolate <=> 5-Formyltetrahydrofolate + H+  (cytosol)
   Genes: MDA3821436.1 or MDA3824309.1 or MDA3821913.1

7. Dihydrofolate:NADP+ oxidoreductase (rxn01602_c0), EC 1.5.1.3
   Folate + NADPH + H+ => Dihydrofolate + NADP  (cytosol)

8. 5,6,7,8-Tetrahydrofolate:NADP+ oxidoreductase (rxn00686_c0), EC 1.5.1.3
   NADPH + H+ + Dihydrofolate => NADP + Tetrahydrofolate  (cytosol)

9. Formate:tetrahydrofolate ligase (ADP-forming) (rxn00690_c0), EC 6.3.4.3
   ATP + Formate + Tetrahydrofolate => ADP + Phosphate + 10-Formyltetrahydrofolate  (cytosol)
   Genes: MDA3822050.1 or MDA3821852.1

Genes: MDA3823444.1, MDA3822066.1, MDA3821467.1, MDA3822050.1, MDA3821852.1, MDA3823298.1, MDA3821436.1, MDA3824309.1, MDA3821913.1